De Novo Triacylglycerol Biosynthesis TG(14:0/22:6(4Z,7Z,10Z,13Z,16Z,19Z)/20:1(11Z)) (PW169365)

Organism: Rattus norvegicus
Category: Metabolic
Propagated by homology from PW017782

Description
A triglyceride (TG, triacylglycerol, TAG, or triacylglyceride) is an ester derived from glycerol and three fatty acids. Triglycerides are the main constituents of body fat in humans and other animals, as well as vegetable fat. They are also present in the blood to enable the bidirectional transference of adipose fat and blood glucose from the liver, and are a major component of human skin oils. (Wikipedia) De novo biosynthesis of triglycerides is also known as the phosphatidic acid pathway, and it is mainly associated with the liver and adipose tissue. All membrane-localized enzymes are coloured dark green in the image. First, dihydroxyacetone phosphate (or glycerone phosphate) from glycolysis is used by the cytosolic enzyme glycerol-3-phosphate dehydrogenase [NAD(+)] to synthesize sn-glycerol 3-phosphate. Second, the mitochondrial outer membrane enzyme glycerol-3-phosphate acyltransferase esterifies an acyl-group to the sn-1 position of sn-glycerol 3-phosphate to form 1-acyl-sn-glycerol 3-phosphate (lysophosphatidic acid or LPA). The next three steps are localized to the endoplasmic reticulum membrane. The enzyme 1-acyl-sn-glycerol-3-phosphate acyltransferase converts LPA into phosphatidic acid (1,2-diacyl-sn-glycerol 3-phosphate) by esterifying an acyl-group to the sn-2 position of the glycerol backbone. Next, magnesium-dependent phosphatidate phosphatase catalyzes the conversion of phosphatidic acid into diacylglycerol. Last, the enzyme diacylglycerol O-acyltransferase synthesizes triacylglycerol from diacylglycerol and a fatty acyl-CoA.

Reactions among these elements
1. Dihydroxyacetone phosphate + NADH => Glycerol 3-phosphate + NAD; catalysed by Glycerol-3-phosphate dehydrogenase [NAD(+)], cytoplasmic
2. Tetradecanoyl-CoA  + Glycerol 3-phosphate => Coenzyme A + LysoPA(14:0/0:0); catalysed by Glycerol-3-phosphate acyltransferase (Gpat2), glycerol-3-phosphate acyltransferase
3. LysoPA(14:0/0:0) + Docosahexaenoyl-CoA => Coenzyme A + PA(14:0/22:6(4Z,7Z,10Z,13Z,16Z,19Z)); catalysed by 1-Acyl-sn-glycerol-3-phosphate acyltransferase
4. PA(14:0/22:6(4Z,7Z,10Z,13Z,16Z,19Z)) + Water => DG(14:0/22:6(4Z,7Z,10Z,13Z,16Z,19Z)/0:0) + Phosphate; catalysed by Phosphatidate phosphatase
5. DG(14:0/22:6(4Z,7Z,10Z,13Z,16Z,19Z)/0:0) + Gondoyl-CoA => TG(14:0/22:6(4Z,7Z,10Z,13Z,16Z,19Z)/20:1(11Z)) + Coenzyme A; catalysed by Diacylglycerol O-acyltransferase

Proteins
Glycerol-3-phosphate dehydrogenase [NAD(+)], cytoplasmic (Gpd1, Q5I0F4)

Metabolites
Coenzyme A; DG(14:0/22:6(4Z,7Z,10Z,13Z,16Z,19Z)/0:0); Dihydroxyacetone phosphate; Docosahexaenoyl-CoA; Glycerol 3-phosphate; Gondoyl-CoA; Hydrogen Ion; LysoPA(14:0/0:0); NAD; NADH; PA(14:0/22:6(4Z,7Z,10Z,13Z,16Z,19Z)); Phosphate; Tetradecanoyl-CoA ; TG(14:0/22:6(4Z,7Z,10Z,13Z,16Z,19Z)/20:1(11Z)); Water